Organism: Mus musculus
Category: Metabolic
Propagated by homology from PW039749

Summary
A triglyceride (TG, triacylglycerol, TAG, or triacylglyceride) is an ester derived from glycerol and three fatty acids. Triglycerides are the main constituents of body fat in humans and other animals, as well as vegetable fat. They are also present in the blood to enable the bidirectional transference of adipose fat and blood glucose from the liver, and are a major component of human skin oils (Wikipedia). De novo biosynthesis of triglycerides is also known as the phosphatidic acid pathway, and it is mainly associated with the liver and adipose tissue. All membrane-localized enzymes are coloured dark green in the image. First, dihydroxyacetone phosphate (or glycerone phosphate) from glycolysis is used by the cytosolic enzyme glycerol-3-phosphate dehydrogenase [NAD(+)] to synthesize sn-glycerol 3-phosphate. Second, the mitochondrial outer membrane enzyme glycerol-3-phosphate acyltransferase esterifies an acyl-group to the sn-1 position of sn-glycerol 3-phosphate to form 1-acyl-sn-glycerol 3-phosphate (lysophosphatidic acid or LPA). The next three steps are localized to the endoplasmic reticulum membrane. The enzyme 1-acyl-sn-glycerol-3-phosphate acyltransferase converts LPA into phosphatidic acid (1,2-diacyl-sn-glycerol 3-phosphate) by esterifying an acyl-group to the sn-2 position of the glycerol backbone. Next, magnesium-dependent phosphatidate phosphatase catalyzes the conversion of phosphatidic acid into diacylglycerol. Last, the enzyme diacylglycerol O-acyltransferase synthesizes triacylglycerol from diacylglycerol and a fatty acyl-CoA.

Steps
1. NADH + Dihydroxyacetone phosphate + Hydrogen Ion => NAD + Glycerol 3-phosphate; enzyme: Glycerol-3-phosphate dehydrogenase [NAD(+)], cytoplasmic (Gpd1)
2. Anteisopentacosanoyl-CoA + Glycerol 3-phosphate => Coenzyme A + LPA(a-25:0/0:0); enzyme: Glycerol-3-phosphate acyltransferase 1, mitochondrial (Gpam)
3. Transport: LPA(a-25:0/0:0) [Mitochondrial Outer Membrane] => LPA(a-25:0/0:0) [Endoplasmic Reticulum Membrane]
4. LPA(a-25:0/0:0) + Tetradecanoyl-CoA => Coenzyme A + PA(a-25:0/14:0); enzyme: 1-acyl-sn-glycerol-3-phosphate acyltransferase beta (Agpat2)
5. Water + PA(a-25:0/14:0) => DG(a-25:0/14:0/0:0) + Phosphate; enzyme: Phosphatidate phosphatase LPIN1 (Lpin1)
6. Isooctadecanoyl-CoA + DG(a-25:0/14:0/0:0) => Coenzyme A + TG(a-25:0/14:0/i-18:0); enzyme: Diacylglycerol O-acyltransferase 1 (Dgat1)

Linked pathways
Glycolysis via Dihydroxyacetone phosphate

Proteins
Diacylglycerol O-acyltransferase 1 (Dgat1, Q9Z2A7); Glycerol-3-phosphate acyltransferase 1, mitochondrial (Gpam, Q61586); Phosphatidate phosphatase LPIN1 (Lpin1, Q91ZP3); 1-acyl-sn-glycerol-3-phosphate acyltransferase beta (Agpat2, Q8K3K7); Glycerol-3-phosphate dehydrogenase [NAD(+)], cytoplasmic (Gpd1, P13707)

Metabolites
Anteisopentacosanoyl-CoA; Coenzyme A; DG(a-25:0/14:0/0:0); Dihydroxyacetone phosphate; Glycerol 3-phosphate; Hydrogen Ion; Isooctadecanoyl-CoA; LPA(a-25:0/0:0); NAD; NADH; PA(a-25:0/14:0); Phosphate; TG(a-25:0/14:0/i-18:0); Tetradecanoyl-CoA; Water

References
PMID 8944226

Pathway: De Novo Triacylglycerol Biosynthesis TG(a-25:0/14:0/i-18:0) (SMP0103412, PW104452)